Pathway: Microbial metabolism in diverse environments - Sphingomonas sabuli
KEGG pathway ssau01120
Organism: Sphingomonas sabuli (Prokaryotes > Bacteria > Alphaproteobacteria > Sphingomonas)
Derived from the reference map by orthology, which does not show that the pathway is active here.
Only part of this genome's gene assignments is listed here.
Class: Pathway map

## Pentose phosphate pathway, non-oxidative phase, fructose-6P => ribose-5P (module M00007, complete in this genome)
(1) D-Fructose 6-phosphate + D-Glyceraldehyde 3-phosphate <=> D-Erythrose 4-phosphate + D-Xylulose 5-phosphate (R01067, EC 2.2.1.1). Catalysed by transketolase: tkt (H8M03_00755).
(2) D-Erythrose 4-phosphate + D-Fructose 6-phosphate <=> Sedoheptulose 7-phosphate + D-Glyceraldehyde 3-phosphate. Sedoheptulose 7-phosphate + D-Glyceraldehyde 3-phosphate <=> D-Erythrose 4-phosphate + D-Fructose 6-phosphate (R08575, EC 2.2.1.2). Catalysed by transaldolase: fsa (H8M03_04695).
(3) Sedoheptulose 7-phosphate + D-Glyceraldehyde 3-phosphate <=> D-Ribose 5-phosphate + D-Xylulose 5-phosphate (R01641, EC 2.2.1.1). Catalysed by transketolase: tkt.
(4) D-Xylulose 5-phosphate <=> D-Ribulose 5-phosphate. D-Ribulose 5-phosphate <=> D-Xylulose 5-phosphate (R01529, EC 5.1.3.1). Catalysed by ribulose-phosphate 3-epimerase: H8M03_08495.
(5) D-Ribulose 5-phosphate <=> D-Ribose 5-phosphate. D-Ribose 5-phosphate <=> D-Ribulose 5-phosphate (R01056, EC 5.3.1.6). Catalysed by ribose 5-phosphate isomerase B: rpiB (H8M03_00480).

## Entner-Doudoroff pathway, glucose-6P => glyceraldehyde-3P + pyruvate (module M00008, complete in this genome)
(1) beta-D-Glucose 6-phosphate <=> D-Glucono-1,5-lactone 6-phosphate. beta-D-Glucose 6-phosphate + NADP+ <=> D-Glucono-1,5-lactone 6-phosphate + NADPH + H+ (R02736, EC 1.1.1.363, 1.1.1.49). Catalysed by glucose-6-phosphate 1-dehydrogenase: zwf (H8M03_06385).
(2) D-Glucono-1,5-lactone 6-phosphate <=> 6-Phospho-D-gluconate. D-Glucono-1,5-lactone 6-phosphate + H2O <=> 6-Phospho-D-gluconate (R02035, EC 3.1.1.31). Catalysed by 6-phosphogluconolactonase: H8M03_08010.
(3) 6-Phospho-D-gluconate <=> 2-Dehydro-3-deoxy-6-phospho-D-gluconate. Reaction R02036.
(4) 2-Dehydro-3-deoxy-6-phospho-D-gluconate <=> D-Glyceraldehyde 3-phosphate + Pyruvate (R05605, EC 4.1.2.14). Catalysed by 2-dehydro-3-deoxyphosphogluconate aldolase / (4S)-4-hydroxy-2-oxoglutarate aldolase: eda (H8M03_06365).

## Pentose phosphate pathway (Pentose phosphate cycle) (module M00004, partly present)
(1) beta-D-Glucose 6-phosphate <=> D-Glucono-1,5-lactone 6-phosphate. Reaction R02736 (zwf), as in step 1 of module M00008. Alternatively: beta-D-Glucose 6-phosphate + NAD+ <=> D-Glucono-1,5-lactone 6-phosphate + NADH + H+ (R10907, EC 1.1.1.363). Catalysed by glucose-6-phosphate 1-dehydrogenase: zwf.
(2) D-Glucono-1,5-lactone 6-phosphate <=> 6-Phospho-D-gluconate. Reaction R02035 (H8M03_08010), as in step 2 of module M00008.
(3) 6-Phospho-D-gluconate <=> D-Ribulose 5-phosphate. Reaction R01528 or R10221.
(4) D-Ribulose 5-phosphate <=> D-Xylulose 5-phosphate. Reaction R01529 (H8M03_08495), as in step 4 of module M00007.
(5) From the product of step 3: D-Ribulose 5-phosphate <=> D-Ribose 5-phosphate. Reaction R01056 (rpiB), as in step 5 of module M00007.
(6) D-Ribose 5-phosphate + D-Xylulose 5-phosphate <=> Sedoheptulose 7-phosphate + D-Glyceraldehyde 3-phosphate. Reaction R01641 (tkt), as in step 3 of module M00007.
(7) Sedoheptulose 7-phosphate + D-Glyceraldehyde 3-phosphate <=> D-Erythrose 4-phosphate + D-Fructose 6-phosphate. Reaction R08575 (fsa), as in step 2 of module M00007.
(8) D-Erythrose 4-phosphate + D-Xylulose 5-phosphate <=> D-Fructose 6-phosphate + D-Glyceraldehyde 3-phosphate. Reaction R01067 (tkt), as in step 1 of module M00007.
(9) D-Fructose 6-phosphate <=> alpha-D-Glucose 6-phosphate. alpha-D-Glucose 6-phosphate <=> D-Fructose 6-phosphate (R13199, EC 5.3.1.9). Catalysed by glucose-6-phosphate isomerase: pgi (H8M03_04770).
(10) alpha-D-Glucose 6-phosphate <=> beta-D-Glucose 6-phosphate (R02739, EC 5.3.1.9). Catalysed by glucose-6-phosphate isomerase: pgi.

## Reductive citrate cycle (Arnon-Buchanan cycle) (module M00173, partly present)
(1) Acetyl-CoA <=> Pyruvate. 2 Reduced ferredoxin + Acetyl-CoA + CO2 + 2 H+ <=> 2 Oxidized ferredoxin + Pyruvate + CoA (R01196, EC 1.2.7.11). Catalysed by 2-oxoglutarate/2-oxoacid ferredoxin oxidoreductase subunit alpha: H8M03_11745; 2-oxoglutarate/2-oxoacid ferredoxin oxidoreductase subunit beta: H8M03_11750.
(2) Pyruvate <=> Phosphoenolpyruvate. Reaction R00199 or R00206.
(3) Phosphoenolpyruvate <=> Oxaloacetate. Reaction R00345.
(4) Oxaloacetate <=> (S)-Malate. (S)-Malate + NAD+ <=> Oxaloacetate + NADH + H+ (R00342, EC 1.1.1.37). Catalysed by malate dehydrogenase: mdh (H8M03_11295).
(5) (S)-Malate <=> Fumarate. (S)-Malate <=> Fumarate + H2O (R01082, EC 4.2.1.2). Catalysed by fumarate hydratase, class II: fumC (H8M03_09535).
(6) Fumarate <=> Succinate. Quinone + Succinate <=> Hydroquinone + Fumarate (R02164, EC 1.3.5.1). Catalysed by succinate dehydrogenase iron-sulfur subunit: H8M03_11200; succinate dehydrogenase cytochrome b subunit: sdhC (H8M03_05910); succinate dehydrogenase membrane anchor subunit: sdhD (H8M03_05905).
(7) Succinate <=> Succinyl-CoA. ATP + Succinate + CoA <=> ADP + Orthophosphate + Succinyl-CoA (R00405, EC 6.2.1.5). Catalysed by succinyl-CoA synthetase alpha subunit: sucD (H8M03_11290); succinyl-CoA synthetase beta subunit: sucC (H8M03_09415).
(8) Succinyl-CoA <=> 2-Oxoglutarate. 2 Reduced ferredoxin + Succinyl-CoA + CO2 + 2 H+ <=> 2 Oxidized ferredoxin + 2-Oxoglutarate + CoA (R01197, EC 1.2.7.11, 1.2.7.3). Catalysed by 2-oxoglutarate/2-oxoacid ferredoxin oxidoreductase subunit alpha: H8M03_11745; 2-oxoglutarate/2-oxoacid ferredoxin oxidoreductase subunit beta: H8M03_11750.
(9) 2-Oxoglutarate <=> Isocitrate. Reaction R00267.
(10) Isocitrate <=> cis-Aconitate. Isocitrate <=> cis-Aconitate + H2O (R01900, EC 4.2.1.3). Catalysed by aconitate hydratase A / 2-methylisocitrate dehydratase: acnA (H8M03_09555).
(11) cis-Aconitate <=> Citrate. Citrate <=> cis-Aconitate + H2O (R01325, EC 4.2.1.3). Catalysed by aconitate hydratase A / 2-methylisocitrate dehydratase: acnA.
(12) Citrate <=> (3S)-Citryl-CoA. Reaction R01322.
(13) (3S)-Citryl-CoA <=> Oxaloacetate + Acetyl-CoA. Reaction R00354.

## Reductive pentose phosphate cycle (Calvin cycle) (module M00165, partly present)
(1) CO2 + D-Ribulose 1,5-bisphosphate <=> 3-Phospho-D-glycerate. Reaction R00024.
(2) 3-Phospho-D-glycerate <=> 3-Phospho-D-glyceroyl phosphate. Reaction R01512.
(3) 3-Phospho-D-glyceroyl phosphate <=> D-Glyceraldehyde 3-phosphate. D-Glyceraldehyde 3-phosphate + Orthophosphate + NAD+ <=> 3-Phospho-D-glyceroyl phosphate + NADH + H+ (R01061, EC 1.2.1.12). Catalysed by glyceraldehyde 3-phosphate dehydrogenase (phosphorylating): gap (H8M03_00760).
(4) D-Glyceraldehyde 3-phosphate <=> Glycerone phosphate. Reaction R01015.
(5) D-Glyceraldehyde 3-phosphate + Glycerone phosphate <=> D-Fructose 1,6-bisphosphate. Reaction R01068.
(6) D-Fructose 1,6-bisphosphate <=> D-Fructose 6-phosphate. D-Fructose 1,6-bisphosphate + H2O <=> D-Fructose 6-phosphate + Orthophosphate (R00762, EC 3.1.3.11). Catalysed by fructose-1,6-bisphosphatase II / sedoheptulose-1,7-bisphosphatase: glpX (H8M03_09240).
(7) D-Fructose 6-phosphate + D-Glyceraldehyde 3-phosphate <=> D-Erythrose 4-phosphate + D-Xylulose 5-phosphate. Reaction R01067 (tkt), as in step 1 of module M00007.
(8) D-Erythrose 4-phosphate + Glycerone phosphate <=> Sedoheptulose 1,7-bisphosphate. Reaction R01829.
(9) From the product of step 7: D-Erythrose 4-phosphate + D-Fructose 6-phosphate <=> Sedoheptulose 7-phosphate + D-Glyceraldehyde 3-phosphate. Reaction R08575 (fsa), as in step 2 of module M00007.
(10) From the product of step 8: Sedoheptulose 1,7-bisphosphate <=> Sedoheptulose 7-phosphate. Sedoheptulose 1,7-bisphosphate + H2O <=> Sedoheptulose 7-phosphate + Orthophosphate (R01845, EC 3.1.3.11, 3.1.3.37). Catalysed by fructose-1,6-bisphosphatase II / sedoheptulose-1,7-bisphosphatase: glpX.
(11) Sedoheptulose 7-phosphate + D-Glyceraldehyde 3-phosphate <=> D-Ribose 5-phosphate + D-Xylulose 5-phosphate. Reaction R01641 (tkt), as in step 3 of module M00007.
(12) D-Ribose 5-phosphate <=> D-Ribulose 5-phosphate. Reaction R01056 (rpiB), as in step 5 of module M00007.
(13) From the product of step 11: D-Xylulose 5-phosphate <=> D-Ribulose 5-phosphate. Reaction R01529 (H8M03_08495), as in step 4 of module M00007.
(14) D-Ribulose 5-phosphate <=> D-Ribulose 1,5-bisphosphate. Reaction R01523.

## Phenylacetate degradation, phenylaxetate => acetyl-CoA/succinyl-CoA (module M00878, partly present)
(1) Phenylacetic acid <=> Phenylacetyl-CoA. Reaction R02539.
(2) Phenylacetyl-CoA <=> 2-(1,2-Epoxy-1,2-dihydrophenyl)acetyl-CoA. Phenylacetyl-CoA + Oxygen + NADPH + H+ <=> 2-(1,2-Epoxy-1,2-dihydrophenyl)acetyl-CoA + H2O + NADP+ (R09838, EC 1.14.13.149). Catalysed by ring-1,2-phenylacetyl-CoA epoxidase subunit PaaA: paaA (H8M03_04045); ring-1,2-phenylacetyl-CoA epoxidase subunit PaaB: paaB (H8M03_04040); ring-1,2-phenylacetyl-CoA epoxidase subunit PaaC: paaC (H8M03_04035); ring-1,2-phenylacetyl-CoA epoxidase subunit PaaD: paaJ (H8M03_07595); ring-1,2-phenylacetyl-CoA epoxidase subunit PaaE: H8M03_04030.
(3) 2-(1,2-Epoxy-1,2-dihydrophenyl)acetyl-CoA <=> 2-Oxepin-2(3H)-ylideneacetyl-CoA (R09837, EC 5.3.3.18). Catalysed by 2-(1,2-epoxy-1,2-dihydrophenyl)acetyl-CoA isomerase: H8M03_04065.
(4) 2-Oxepin-2(3H)-ylideneacetyl-CoA <=> 3-Oxo-5,6-dehydrosuberyl-CoA semialdehyde. 2-Oxepin-2(3H)-ylideneacetyl-CoA + H2O <=> 3-Oxo-5,6-dehydrosuberyl-CoA semialdehyde (R09836, EC 3.3.2.12). Catalysed by oxepin-CoA hydrolase / 3-oxo-5,6-dehydrosuberyl-CoA semialdehyde dehydrogenase: paaZ (H8M03_04090).
(5) 3-Oxo-5,6-dehydrosuberyl-CoA semialdehyde <=> 3-Oxo-5,6-dehydrosuberyl-CoA. 3-Oxo-5,6-dehydrosuberyl-CoA semialdehyde + NADP+ + H2O <=> 3-Oxo-5,6-dehydrosuberyl-CoA + NADPH + H+ (R09820, EC 1.2.1.91). Catalysed by oxepin-CoA hydrolase / 3-oxo-5,6-dehydrosuberyl-CoA semialdehyde dehydrogenase: paaZ.
(6) 3-Oxo-5,6-dehydrosuberyl-CoA <=> 5-Carboxy-2-pentenoyl-CoA. 3-Oxo-5,6-dehydrosuberyl-CoA + CoA <=> 5-Carboxy-2-pentenoyl-CoA + Acetyl-CoA (R09839, EC 2.3.1.223). Catalysed by 2-(1,2-epoxy-1,2-dihydrophenyl)acetyl-CoA isomerase: H8M03_04065.
(7) 5-Carboxy-2-pentenoyl-CoA <=> (3S)-3-Hydroxyadipyl-CoA. 5-Carboxy-2-pentenoyl-CoA + H2O <=> (3S)-3-Hydroxyadipyl-CoA (R06942, EC 4.2.1.17). Catalysed by enoyl-CoA hydratase: H8M03_05355.
(8) (3S)-3-Hydroxyadipyl-CoA <=> 3-Oxoadipyl-CoA. Reaction R06941.
(9) 3-Oxoadipyl-CoA <=> Succinyl-CoA. Succinyl-CoA + Acetyl-CoA <=> CoA + 3-Oxoadipyl-CoA (R00829, EC 2.3.1.174). Catalysed by 3-oxoadipyl-CoA thiolase: pcaF (H8M03_07600).

## Further reactions
Acetyl-CoA <=> Malonyl-CoA. ATP + Acetyl-CoA + HCO3- <=> ADP + Orthophosphate + Malonyl-CoA (R00742, EC 6.4.1.2). Catalysed by acetyl-CoA carboxylase, biotin carboxylase subunit: accC (H8M03_12120); acetyl-CoA carboxylase carboxyl transferase subunit alpha: H8M03_11870; acetyl-CoA carboxylase carboxyl transferase subunit beta: H8M03_01980; acetyl-CoA carboxylase biotin carboxyl carrier protein: accB (H8M03_12125).
3-Hydroxypropionyl-CoA <=> Propenoyl-CoA. 3-Hydroxypropionyl-CoA <=> Propenoyl-CoA + H2O (R03045, EC 4.2.1.17). Catalysed by enoyl-CoA hydratase: H8M03_05355.
Propanoyl-CoA <=> (S)-Methylmalonyl-CoA. ATP + Propanoyl-CoA + HCO3- <=> ADP + Orthophosphate + (S)-Methylmalonyl-CoA (R01859, EC 6.4.1.3). Catalysed by propionyl-CoA carboxylase alpha subunit: H8M03_02180, H8M03_09345; propionyl-CoA carboxylase beta subunit: H8M03_09910.
(S)-Methylmalonyl-CoA <=> (R)-Methylmalonyl-CoA. (R)-Methylmalonyl-CoA <=> (S)-Methylmalonyl-CoA (R02765, EC 5.1.99.1). Catalysed by methylmalonyl-CoA/ethylmalonyl-CoA epimerase: mce (H8M03_09920).
(R)-Methylmalonyl-CoA <=> Succinyl-CoA (R00833, EC 5.4.99.2). Catalysed by methylmalonyl-CoA mutase: scpA (H8M03_09360).
Crotonoyl-CoA <=> (S)-3-Hydroxybutanoyl-CoA. (S)-3-Hydroxybutanoyl-CoA <=> Crotonoyl-CoA + H2O (R03026, EC 4.2.1.17). Catalysed by enoyl-CoA hydratase: H8M03_05355.
(S)-3-Hydroxybutanoyl-CoA <=> Acetoacetyl-CoA. (S)-3-Hydroxybutanoyl-CoA + NAD+ <=> Acetoacetyl-CoA + NADH + H+ (R01975, EC 1.1.1.35). Catalysed by 3-hydroxyacyl-CoA dehydrogenase: H8M03_05005.
Acetoacetyl-CoA <=> Acetyl-CoA. 2 Acetyl-CoA <=> CoA + Acetoacetyl-CoA (R00238, EC 2.3.1.9). Catalysed by acetyl-CoA C-acetyltransferase: H8M03_02155, H8M03_03895, H8M03_09605.
Acetoacetyl-CoA <=> (R)-3-Hydroxybutanoyl-CoA. (R)-3-Hydroxybutanoyl-CoA + NADP+ <=> Acetoacetyl-CoA + NADPH + H+ (R01977, EC 1.1.1.36). Catalysed by acetoacetyl-CoA reductase: phbB (H8M03_10440).
(2S)-Ethylmalonyl-CoA <=> (2R)-Ethylmalonyl-CoA (R09979, EC 5.1.99.1). Catalysed by methylmalonyl-CoA/ethylmalonyl-CoA epimerase: mce.
Oxaloacetate + Acetyl-CoA <=> Citrate. Citrate + CoA <=> Acetyl-CoA + H2O + Oxaloacetate (R00351, EC 2.3.3.1). Catalysed by citrate synthase: H8M03_00930.
L-Lysine <=> D-Lysine (R00460, EC 5.1.1.10). Catalysed by amino-acid racemase: H8M03_06105.
2-Phospho-D-glycerate <=> Phosphoenolpyruvate. 2-Phospho-D-glycerate <=> Phosphoenolpyruvate + H2O (R00658, EC 4.2.1.11). Catalysed by enolase 1/2/3: eno (H8M03_04375).
Acetate <=> Acetyl-CoA. ATP + Acetate + CoA <=> AMP + Diphosphate + Acetyl-CoA (R00235, EC 6.2.1.1). Catalysed by acetyl-CoA synthetase: acs (H8M03_07985).
10-Formyltetrahydrofolate <=> 5,10-Methenyltetrahydrofolate. 5,10-Methenyltetrahydrofolate + H2O <=> 10-Formyltetrahydrofolate + H+ (R01655, EC 3.5.4.9). Catalysed by methylenetetrahydrofolate dehydrogenase (NADP+) / methenyltetrahydrofolate cyclohydrolase: folD (H8M03_06845).
5,10-Methenyltetrahydrofolate <=> 5,10-Methylenetetrahydrofolate. 5,10-Methylenetetrahydrofolate + NADP+ <=> 5,10-Methenyltetrahydrofolate + NADPH (R01220, EC 1.5.1.5). Catalysed by methylenetetrahydrofolate dehydrogenase (NADP+) / methenyltetrahydrofolate cyclohydrolase: folD.
5,10-Methylenetetrahydrofolate <=> 5-Methyltetrahydrofolate. 5-Methyltetrahydrofolate + NAD+ <=> 5,10-Methylenetetrahydrofolate + NADH + H+ (R07168, EC 1.5.1.54). Catalysed by methylenetetrahydrofolate reductase (NADH): metF (H8M03_11325).
(2R)-3-Sulfolactate <=> 3-Sulfopyruvate. (2R)-3-Sulfolactate + NAD+ <=> 3-Sulfopyruvate + NADH + H+ (R07136, EC 1.1.1.37). Catalysed by malate dehydrogenase: mdh.
4-Phospho-L-aspartate <=> L-Aspartate 4-semialdehyde. L-Aspartate 4-semialdehyde + Orthophosphate + NADP+ <=> 4-Phospho-L-aspartate + NADPH + H+ (R02291, EC 1.2.1.11). Catalysed by aspartate-semialdehyde dehydrogenase: H8M03_01710.
3-Oxopropanoate <=> Acetyl-CoA. 3-Oxopropanoate + CoA + NAD+ <=> Acetyl-CoA + CO2 + NADH + H+ (R00705, EC 1.2.1.18, 1.2.1.27). Catalysed by malonate-semialdehyde dehydrogenase (acetylating) / methylmalonate-semialdehyde dehydrogenase: H8M03_05330.
3-Oxopropanoate <=> Acetyl-CoA. 3-Oxopropanoate + CoA + NADP+ <=> Acetyl-CoA + CO2 + NADPH + H+ (R00706, EC 1.2.1.18). Catalysed by malonate-semialdehyde dehydrogenase (acetylating) / methylmalonate-semialdehyde dehydrogenase: H8M03_05330.
Oxaloacetate <=> Phosphoenolpyruvate. ATP + Oxaloacetate <=> ADP + Phosphoenolpyruvate + CO2 (R00341, EC 4.1.1.49). Catalysed by phosphoenolpyruvate carboxykinase (ATP): H8M03_01345.
(S)-Malate <=> Pyruvate + CO2. (S)-Malate + NADP+ <=> Pyruvate + CO2 + NADPH + H+ (R00216, EC 1.1.1.40). Catalysed by malate dehydrogenase (oxaloacetate-decarboxylating)(NADP+): H8M03_09505.
Sulfate <=> Adenylyl sulfate. ATP + Sulfate <=> Diphosphate + Adenylyl sulfate (R00529, EC 2.7.7.4). Catalysed by bifunctional enzyme CysN/CysC: cysN (H8M03_06980); sulfate adenylyltransferase subunit 2: cysD (H8M03_06985).
Adenylyl sulfate <=> 3'-Phosphoadenylyl sulfate. ATP + Adenylyl sulfate <=> ADP + 3'-Phosphoadenylyl sulfate (R00509, EC 2.7.1.25). Catalysed by bifunctional enzyme CysN/CysC: cysN.
(Z)-But-2-ene-1,2,3-tricarboxylate <=> (2S,3R)-3-Hydroxybutane-1,2,3-tricarboxylate. (2S,3R)-3-Hydroxybutane-1,2,3-tricarboxylate <=> (Z)-But-2-ene-1,2,3-tricarboxylate + H2O (R04425, EC 4.2.1.99). Catalysed by aconitate hydratase A / 2-methylisocitrate dehydratase: acnA.
Fumarate + Acetoacetate <=> 4-Fumarylacetoacetate. Acetoacetate + Fumarate <=> 4-Fumarylacetoacetate + H2O (R01364, EC 3.7.1.2). Catalysed by fumarylacetoacetase: fahA (H8M03_10540).
(S)-Malate <=> Glyoxylate. (S)-Malate + CoA <=> Acetyl-CoA + H2O + Glyoxylate (R00472, EC 2.3.3.9). Catalysed by malate synthase: aceB (H8M03_08815).
Pyruvate <=> Phosphoenolpyruvate. ATP + Pyruvate <=> ADP + Phosphoenolpyruvate (R00200, EC 2.7.1.40). Catalysed by pyruvate kinase: pyk (H8M03_09895).
Pyruvate <=> Acetyl-CoA. Pyruvate + CoA + NAD+ <=> Acetyl-CoA + CO2 + NADH + H+ (R00209, EC 1.2.1.104). Catalysed by pyruvate dehydrogenase E1 component subunit alpha: pdhA (H8M03_04365); pyruvate dehydrogenase E1 component subunit beta: H8M03_04355; dihydrolipoyl dehydrogenase: lpdA (H8M03_05275), lpdA (H8M03_11260); pyruvate dehydrogenase E2 component (dihydrolipoyllysine-residue acetyltransferase): H8M03_11655.
2-Oxoglutarate <=> Succinyl-CoA. 2-Oxoglutarate + CoA + NAD+ <=> Succinyl-CoA + CO2 + NADH + H+ (R08549, EC 1.2.1.105). Catalysed by dihydrolipoyl dehydrogenase: lpdA; 2-oxoglutarate dehydrogenase E2 component (dihydrolipoamide succinyltransferase): odhB (H8M03_11280).
5-Aminolevulinate <=> Porphobilinogen. 2 5-Aminolevulinate <=> Porphobilinogen + 2 H2O (R00036, EC 4.2.1.24). Catalysed by porphobilinogen synthase: hemB (H8M03_11680).
Porphobilinogen <=> Hydroxymethylbilane. 4 Porphobilinogen + H2O <=> Hydroxymethylbilane + 4 Ammonia (R00084, EC 2.5.1.61). Catalysed by hydroxymethylbilane synthase: hemC (H8M03_08520).
Isocitrate <=> Glyoxylate. Isocitrate <=> Succinate + Glyoxylate (R00479, EC 4.1.3.1). Catalysed by isocitrate/methylisocitrate lyase: aceA (H8M03_08805).
L-Serine <=> O-Acetyl-L-serine. L-Serine + Acetyl-CoA <=> O-Acetyl-L-serine + CoA (R00586, EC 2.3.1.30). Catalysed by serine O-acetyltransferase: H8M03_01040.
Hydrogen sulfide + O-Acetyl-L-serine <=> Acetate + L-Cysteine. O-Acetyl-L-serine + Hydrogen sulfide <=> L-Cysteine + Acetate (R00897, EC 2.5.1.47). Catalysed by cysteine synthase: cysK (H8M03_11800).
2-Phospho-D-glycerate <=> 3-Phospho-D-glycerate (R01518, EC 5.4.2.11). Catalysed by 2,3-bisphosphoglycerate-dependent phosphoglycerate mutase: gpmA (H8M03_08315).
alpha-D-Glucose 6-phosphate <=> beta-D-Fructose 6-phosphate (R02740, EC 5.3.1.9). Catalysed by glucose-6-phosphate isomerase: pgi.
Homogentisate <=> 4-Maleylacetoacetate. Homogentisate + Oxygen <=> 4-Maleylacetoacetate (R02519, EC 1.13.11.5). Catalysed by homogentisate 1,2-dioxygenase: H8M03_10545.
4-Maleylacetoacetate <=> 4-Fumarylacetoacetate (R03181, EC 5.2.1.2). Catalysed by maleylacetoacetate isomerase: maiA (H8M03_10230).
S-(Hydroxymethyl)glutathione <=> S-Formylglutathione. S-(Hydroxymethyl)glutathione + NAD+ <=> S-Formylglutathione + NADH + H+ (R06983, EC 1.1.1.284). Catalysed by S-(hydroxymethyl)glutathione dehydrogenase / alcohol dehydrogenase: H8M03_09290.
S-Formylglutathione <=> Formate. S-Formylglutathione + H2O <=> Formate + Glutathione (R00527, EC 3.1.2.12). Catalysed by S-formylglutathione hydrolase: fghA (H8M03_09275).
3-Hydroxypimeloyl-CoA <=> 3-Oxopimeloyl-CoA. 3-Hydroxypimeloyl-CoA + NAD+ <=> 3-Oxopimeloyl-CoA + NADH + H+ (R05305, EC 1.1.1.35). Catalysed by 3-hydroxyacyl-CoA dehydrogenase: H8M03_05005.
Ammonia <=> L-Glutamine. ATP + L-Glutamate + Ammonia <=> ADP + Orthophosphate + L-Glutamine (R00253, EC 6.3.1.2). Catalysed by glutamine synthetase: glnA (H8M03_03815).
3'-Phosphoadenylyl sulfate <=> Adenylyl sulfate. 3'-Phosphoadenylyl sulfate + H2O <=> Adenylyl sulfate + Orthophosphate (R00508, EC 3.1.3.7). Catalysed by 3'(2'), 5'-bisphosphate nucleotidase: cysQ (H8M03_02190).
O-Phospho-L-serine <=> L-Serine. O-Phospho-L-serine + H2O <=> L-Serine + Orthophosphate (R00582, EC 3.1.3.3). Catalysed by phosphoserine phosphatase: serB (H8M03_02760).
Ethanol <=> Acetaldehyde. Ethanol + NADP+ <=> Acetaldehyde + NADPH + H+ (R00746, EC 1.1.1.2). Catalysed by alcohol dehydrogenase (NADP+): H8M03_07980.
Ethanol <=> Acetaldehyde. Ethanol + NAD+ <=> Acetaldehyde + NADH + H+ (R00754, EC 1.1.1.1). Catalysed by S-(hydroxymethyl)glutathione dehydrogenase / alcohol dehydrogenase: H8M03_09290.
Benzoyl phosphate <=> Benzoate. Benzoyl phosphate + H2O <=> Benzoate + Orthophosphate (R01421, EC 3.6.1.7). Catalysed by acylphosphatase: H8M03_08205.
Pyridoxamine <=> Pyridoxal. Pyridoxamine + H2O + Oxygen <=> Pyridoxal + Ammonia + Hydrogen peroxide (R01710, EC 1.4.3.5). Catalysed by pyridoxamine 5'-phosphate oxidase: pdxH (H8M03_07880).
Pyridoxine <=> Pyridoxal. Pyridoxine + Oxygen <=> Pyridoxal + Hydrogen peroxide (R01711, EC 1.4.3.5). Catalysed by pyridoxamine 5'-phosphate oxidase: pdxH.
O-Phospho-L-homoserine <=> L-Threonine. O-Phospho-L-homoserine + H2O <=> L-Threonine + Orthophosphate (R01466, EC 4.2.3.1). Catalysed by threonine synthase: H8M03_06590.
N-Succinyl-LL-2,6-diaminoheptanedioate <=> LL-2,6-Diaminoheptanedioate. N-Succinyl-LL-2,6-diaminoheptanedioate + H2O <=> Succinate + LL-2,6-Diaminoheptanedioate (R02734, EC 3.5.1.18). Catalysed by succinyl-diaminopimelate desuccinylase: dapE (H8M03_00645).
LL-2,6-Diaminoheptanedioate <=> meso-2,6-Diaminoheptanedioate (R02735, EC 5.1.1.7). Catalysed by diaminopimelate epimerase: H8M03_01655.
D-Allose 6-phosphate <=> D-Allulose 6-phosphate (R09030, EC 5.3.1.6). Catalysed by ribose 5-phosphate isomerase B: rpiB.
(2E)-5-Methylhexa-2,4-dienoyl-CoA <=> 3-Hydroxy-5-methylhex-4-enoyl-CoA. (2E)-5-Methylhexa-2,4-dienoyl-CoA + H2O <=> 3-Hydroxy-5-methylhex-4-enoyl-CoA (R08093, EC 4.2.1.17). Catalysed by enoyl-CoA hydratase: H8M03_05355.
O-Phospho-L-serine <=> 3-Phosphonooxypyruvate. O-Phospho-L-serine + 2-Oxoglutarate <=> 3-Phosphonooxypyruvate + L-Glutamate (R04173, EC 2.6.1.52). Catalysed by phosphoserine aminotransferase: H8M03_08175.
2,3,4,5-Tetrahydrodipicolinate <=> N-Succinyl-2-L-amino-6-oxoheptanedioate. Succinyl-CoA + 2,3,4,5-Tetrahydrodipicolinate + H2O <=> CoA + N-Succinyl-2-L-amino-6-oxoheptanedioate (R04365, EC 2.3.1.117). Catalysed by 2,3,4,5-tetrahydropyridine-2,6-dicarboxylate N-succinyltransferase: dapD (H8M03_06780).
N-Succinyl-LL-2,6-diaminoheptanedioate <=> N-Succinyl-2-L-amino-6-oxoheptanedioate. N-Succinyl-LL-2,6-diaminoheptanedioate + 2-Oxoglutarate <=> N-Succinyl-2-L-amino-6-oxoheptanedioate + L-Glutamate (R04475, EC 2.6.1.17). Catalysed by acetylornithine/N-succinyldiaminopimelate aminotransferase: H8M03_00285.
trans-3-Chloro-2-propene-1-ol <=> trans-3-Chloroallyl aldehyde. trans-3-Chloro-2-propene-1-ol + NAD+ <=> trans-3-Chloroallyl aldehyde + NADH + H+ (R05233, EC 1.1.1.1). Catalysed by S-(hydroxymethyl)glutathione dehydrogenase / alcohol dehydrogenase: H8M03_09290.
cis-3-Chloro-2-propene-1-ol <=> cis-3-Chloroallyl aldehyde. cis-3-Chloro-2-propene-1-ol + NAD+ <=> cis-3-Chloroallyl aldehyde + NADH + H+ (R05234, EC 1.1.1.1). Catalysed by S-(hydroxymethyl)glutathione dehydrogenase / alcohol dehydrogenase: H8M03_09290.
1-Hydroxymethylnaphthalene <=> 1-Naphthaldehyde. 1-Hydroxymethylnaphthalene + NAD+ <=> 1-Naphthaldehyde + NADH + H+ (R06917, EC 1.1.1.1). Catalysed by S-(hydroxymethyl)glutathione dehydrogenase / alcohol dehydrogenase: H8M03_09290.
(2-Naphthyl)methanol <=> 2-Naphthaldehyde. (2-Naphthyl)methanol + NAD+ <=> 2-Naphthaldehyde + NADH + H+ (R06927, EC 1.1.1.1). Catalysed by S-(hydroxymethyl)glutathione dehydrogenase / alcohol dehydrogenase: H8M03_09290.

## Other genes on the map
H8M03_03305: 2Fe-2S iron-sulfur cluster binding domain-containing protein [K04755]

## Modules complete in this genome
Pentose phosphate pathway, non-oxidative phase, fructose-6P => ribose-5P (M00007)
Entner-Doudoroff pathway, glucose-6P => glyceraldehyde-3P + pyruvate (M00008)
